Model Exported from COBRA Toolbox (emilpaulitz/PCM): genome-scale metabolic model of an organism or community that the file does not name
File Tripterygium_wilfordii.pcm.v1.xml in the GitHub repository emilpaulitz/PCM.

The model has 1274 reactions, 1215 metabolites and 1288 genes. Metabolites by compartment: chloroplast 928, chloroplastMembrane 101, plastoglobuli 96, cytosol 77, outerChloroplastEnvelopeMembrane 12, thylakoidLumen 1.

Subsystems (reactions, genes):
- SLIME pseudo reaction: 210, 0
- Reactions with no subsystem: 102, 214
- transport: 82, 5
- export: 52, 0
- 2-Oxocarboxylic acid metabolism: 50, 87
- fatty acid synthesis: 50, 28
- Carotenoid metabolism: 39, 17
- Nucleotide metabolism: 36, 48
- Purine metabolism: 33, 62
- Cysteine and methionine metabolism: 30, 52
- Pyrimidine metabolism: 29, 63
- porphyrin and chlorophyll metabolism: 29, 52
- Arginine and proline metabolism: 25, 77
- import: 25, 0
- Alanine, aspartate and glutamate metabolism: 24, 68
- Starch and sucrose metabolism: 24, 46
- Valine, leucine and isoleucine biosynthesis: 22, 34
- terpenoid backbone biosynthesis: 21, 44
- exchange: 21, 0
- Glycine, serine and threonine metabolism: 20, 32
- Aminoacyl-tRNA biosynthesis: 20, 24
- Calvin-Benson cycle: 18, 63
- galactolipid synthesis, prokaryotic pathway: 18, 1
- Pyruvate metabolism: 17, 54
- Phenylalanine, tyrosine and tryptophan biosynthesis: 15, 29
- Valine, leucine and isoleucine degradation: 15, 55
- Glycolysis / Gluconeogenesis: 14, 48
- Nicotinate and nicotinamide metabolism: 14, 50
- pseudo reaction: 13, 0
- Pantothenate and CoA biosynthesis: 13, 27
- Riboflavin metabolism: 13, 8
- Histidine metabolism: 13, 21
- Ubiquinone and other terpenoid-quinone biosynthesis: 13, 4
- Glyoxylate and dicarboxylate metabolism: 12, 37
- MetaCyc:gluconeogenesis I: 11, 42
- MetaCyc:glycolysis I (from glucose 6-phosphate): 11, 43
- Fructose and mannose metabolism: 11, 37
- Pentose phosphate pathway: 11, 18
- MetaCyc:Calvin-Benson-Bassham cycle: 11, 45
- Phylloquinone biosynthesis: 11, 0
- MetaCyc:glycolysis II (from fructose 6-phosphate): 10, 38
- Galactose metabolism: 10, 16
- MetaCyc:L-histidine biosynthesis: 10, 11
- Glucosinolate biosynthesis: 10, 16
- Butanoate metabolism: 9, 40
- Propanoate metabolism: 9, 31
- MetaCyc:L-arginine biosynthesis II (acetyl cycle): 9, 21
- MetaCyc:methylerythritol phosphate pathway II: 9, 19
- Nitrogen metabolism: 8, 21
- Lysine biosynthesis: 8, 15
- MetaCyc:glycolysis IV: 8, 35
- Tryptophan metabolism: 8, 49
- Strigol biosynthesis: 8, 4
- MetaCyc:L-valine biosynthesis: 7, 19
- Lightreactions: 7, 67
- Glutathione metabolism: 7, 10
- Water-water cycle: 7, 49
- photorespiration: 7, 17
- MetaCyc:L-lysine biosynthesis VI: 7, 17
- MetaCyc:Rubisco shunt: 7, 28
- MetaCyc:sucrose biosynthesis I (from photosynthesis): 7, 34
- Oxidative phosphate pentose cycle: 7, 22
- Shikimate Pathway: 7, 15
- IMP synthesis: 7, 9
- MetaCyc:NAD salvage (plants): 7, 39
- MetaCyc:2-carboxy-1,4-naphthoquinol biosynthesis: 7, 0
- Biosynthesis of various nucleotide sugars: 7, 17
- MetaCyc:NAD de novo biosynthesis I: 6, 11
- Sulfur metabolism: 6, 8
- MetaCyc:L-tryptophan biosynthesis: 6, 12
- glycerophospholipid metabolism: 6, 9
- MetaCyc:L-leucine biosynthesis: 6, 13
- MetaCyc:methylerythritol phosphate pathway I: 6, 14
- starch degradation: 6, 9
- terpenoid backbone biosynthesis, MEP/DOXP pathway: 6, 13
- THF biosynthesis: 6, 6
- Ascorbate and aldarate metabolism: 6, 18
- MetaCyc:1,4-dihydroxy-2-naphthoate biosynthesis II (plants): 6, 0
- C5-Branched dibasic acid metabolism: 5, 9
- MetaCyc:flavin biosynthesis I (bacteria and plants): 5, 3
- Inositol phosphate metabolism: 5, 7
- MetaCyc:L-leucine degradation I: 5, 24
- MetaCyc:inosine-5'-phosphate biosynthesis II: 5, 3
- MetaCyc:UMP biosynthesis I: 5, 9
- MetaCyc:chorismate biosynthesis from 3-dehydroquinate: 5, 5
- MetaCyc:sucrose biosynthesis II: 5, 19
- Selenocompound metabolism: 5, 23
- ABA precursors: 5, 5
- MetaCyc:D-galactose degradation I (Leloir pathway): 5, 7
- starch synthesis: 5, 13
- diacylglycerol synthesis, chloroplast: 5, 4
- lipid remodeling, cold stress: 5, 0
- MetaCyc:tetrahydrofolate biosynthesis II: 5, 10
- Plastoquinone biosynthesis: 5, 19
- Thiamine metabolism: 5, 6
- Tyrosine metabolism: 5, 25
- Porphyrin metabolism: 5, 10
- MetaCyc:adenosine nucleotides degradation I: 5, 9
- MetaCyc:L-citrulline biosynthesis: 4, 17
- MetaCyc:TCA cycle II (plants and fungi): 4, 15
- MetaCyc:TCA cycle variation V (plant): 4, 15
- MetaCyc:seleno-amino acid biosynthesis (plants): 4, 13
- MetaCyc:pentose phosphate pathway (oxidative branch) I: 4, 8
- MetaCyc:gamma-glutamyl cycle (plant pathway): 4, 8
- MetaCyc:5-aminoimidazole ribonucleotide biosynthesis I: 4, 12
- MetaCyc:L-arginine biosynthesis I (via L-ornithine): 4, 8
- MetaCyc:urea cycle: 4, 8
- MetaCyc:L-isoleucine degradation I: 4, 16
- MetaCyc:tetrapyrrole biosynthesis I (from glutamate): 4, 7
- MetaCyc:L-ornithine biosynthesis I: 4, 6
- MetaCyc:UDP-N-acetyl-D-glucosamine biosynthesis II: 4, 11
- MetaCyc:starch biosynthesis: 4, 17
- MetaCyc:sucrose degradation II (sucrose synthase): 4, 11
- MetaCyc:3,8-divinyl-chlorophyllide a biosynthesis I (aerobic, light-dependent): 4, 14
- MetaCyc:dTDP-beta-L-rhamnose biosynthesis: 4, 8
- MetaCyc:NAD(P)/NADPH interconversion: 4, 12
- MetaCyc:stachyose degradation: 4, 6
- MetaCyc:palmitate biosynthesis II (type II fatty acid synthase): 4, 1
- MetaCyc:palmitate biosynthesis III: 4, 1
- glycerolipid metabolism: 4, 5
- cytokinin biosynthesis: 4, 1
- MetaCyc:S-methyl-5-thio-alpha-D-ribose 1-phosphate degradation I: 4, 7
- MetaCyc:vitamin E biosynthesis (tocopherols): 4, 4
- MetaCyc:NAD salvage pathway V (PNC V cycle): 4, 35
- MetaCyc:Inorganic Nitrogen Assimilation: 3, 23
- MetaCyc:nitrogen remobilization from senescing leaves: 3, 25
- MetaCyc:adenosine ribonucleotides de novo biosynthesis: 3, 6
- MetaCyc:glyoxylate cycle: 3, 13
- MetaCyc:L-serine biosynthesis I: 3, 8
- MetaCyc:L-phenylalanine degradation III: 3, 19
- MetaCyc:mevalonate pathway I (eukaryotes and bacteria): 3, 9
- MetaCyc:L-valine degradation I: 3, 29
- MetaCyc:photorespiration I: 3, 6
- MetaCyc:photorespiration III: 3, 6
- MetaCyc:ornithine-citrulline shuttle: 3, 14
- Fatty acid metabolism: 3, 9
- MetaCyc:L-phenylalanine biosynthesis II: 3, 2
- MetaCyc:L-isoleucine biosynthesis I (from threonine): 3, 12
- MetaCyc:heme b biosynthesis I (aerobic): 3, 10
- Lysine degradation: 3, 13
- MetaCyc:glucose and glucose-1-phosphate degradation: 3, 5
- MetaCyc:assimilatory sulfate reduction II: 3, 13
- sulfur assimilation: 3, 13
- MetaCyc:assimilatory sulfate reduction IV: 3, 13
- MetaCyc:D-galactose detoxification: 3, 6
- lysine synthesis: 3, 8
- galactolipid synthesis, eukaryotic pathway: 3, 1
- phosphatidylglycerol synthesis, chloroplast: 3, 2
- Exchange and demand reactions: 3, 0
- Pentose and glucuronate interconversions: 3, 6
- MetaCyc:pyrimidine ribonucleosides salvage I: 3, 4
- MetaCyc:L-tyrosine degradation I: 3, 22
- Vitamin B6 metabolism: 3, 9
- MetaCyc:phytyl diphosphate biosynthesis: 3, 6
- Phenylpropanoid biosynthesis: 3, 15
- MetaCyc:phylloquinol biosynthesis: 3, 1
- MetaCyc:pyrimidine deoxyribonucleosides salvage: 3, 5
- MetaCyc:uracil degradation I (reductive): 3, 1
- Steroid biosynthesis: 3, 17
- MetaCyc:ketogenesis: 3, 10
- Chlorocyclohexane and chlorobenzene degradation: 3, 5
- MetaCyc:pyrimidine deoxyribonucleotides de novo biosynthesis II: 3, 0
- Biotin metabolism: 3, 2
- MetaCyc:allantoin degradation to ureidoglycolate II (ammonia producing): 3, 5
- Cyanoamino acid metabolism: 3, 10
- MetaCyc:L-glutamate degradation IV: 3, 12
- MetaCyc:5-deoxystrigol biosynthesis: 3, 3
- MetaCyc:ammonia assimilation cycle II: 2, 23
- MetaCyc:glutamate-glutamine shuttle: 2, 23
- MetaCyc:ammonia assimilation cycle I: 2, 15
- MetaCyc:ethanol degradation II: 2, 3
- MetaCyc:L-alanine degradation II (to D-lactate): 2, 8
- MetaCyc:reactive oxygen species degradation: 2, 4
- MetaCyc:superoxide radicals degradation: 2, 4
- MetaCyc:malate-oxaloacetate shuttle II: 2, 4
- MetaCyc:L-homoserine biosynthesis: 2, 8
- MetaCyc:L-cysteine biosynthesis I: 2, 3
- MetaCyc:L-tyrosine biosynthesis II: 2, 2
- MetaCyc:glutathione biosynthesis: 2, 2
- MetaCyc:beta-alanine biosynthesis II: 2, 2
- MetaCyc:pentose phosphate pathway (non-oxidative branch) I: 2, 10
- MetaCyc:L-citrulline degradation: 2, 5
- MetaCyc:L-threonine biosynthesis: 2, 3
- MetaCyc:3-dehydroquinate biosynthesis I: 2, 10
- MetaCyc:GDP-mannose biosynthesis: 2, 7
- MetaCyc:sucrose degradation III (sucrose invertase): 2, 6
- MetaCyc:L-Ndelta-acetylornithine biosynthesis: 2, 1
- MetaCyc:L-arginine degradation VI (arginase 2 pathway): 2, 1
- MetaCyc:L-proline biosynthesis III (from L-ornithine): 2, 1
- MetaCyc:beta-carotene biosynthesis: 2, 1
- MetaCyc:L-methionine biosynthesis II: 2, 10
- MetaCyc:S-adenosyl-L-methionine salvage II: 2, 11
- MetaCyc:violaxanthin, antheraxanthin and zeaxanthin interconversion: 2, 1
- MetaCyc:neoxanthin biosynthesis: 2, 2
- MetaCyc:zeaxanthin biosynthesis: 2, 2
- MetaCyc:GDP-alpha-D-glucose biosynthesis: 2, 5
- MetaCyc:UDP-alpha-D-glucose biosynthesis: 2, 5
- MetaCyc:cyanate degradation: 2, 3
- MetaCyc:sulfate activation for sulfonation: 2, 10
- THF recycling: 2, 2
- NAD synthesis: 2, 4
- pyruvate decarboxylation: 2, 12
- lysophosphatidic acid synthesis, chloroplast: 2, 1
- phosphatidic acid synthesis, chloroplast: 2, 0
- sulfolipid synthesis, prokaryotic pathway: 2, 1
- MetaCyc:trans, trans-farnesyl diphosphate biosynthesis: 2, 0
- MetaCyc:polyisoprenoid biosynthesis: 2, 3
- MetaCyc:alpha-carotene biosynthesis: 2, 1
- MetaCyc:4-aminobenzoate biosynthesis I: 2, 6
- MetaCyc:pyrimidine ribonucleotides interconversion: 2, 2
- MetaCyc:gamma-glutamyl cycle: 2, 6
- MetaCyc:pyrimidine salvage pathway: 2, 3
- MetaCyc:methylglyoxal degradation I: 2, 4
- MetaCyc:methylglyoxal degradation VIII: 2, 4
- MetaCyc:lysine degradation II: 2, 12
- MetaCyc:trans-lycopene biosynthesis II (oxygenic phototrophs and green sulfur bacteria): 2, 5
- MetaCyc:guanosine ribonucleotides de novo biosynthesis: 2, 0
- Salicylic acid biosynthesis: 2, 0
- MetaCyc:homocysteine and cysteine interconversion: 2, 2
- MetaCyc:UTP and CTP dephosphorylation I: 2, 1
- MetaCyc:phosphopantothenate biosynthesis I: 2, 2
- Degradation of aromatic compounds: 2, 4
- Phosphonate and phosphinate metabolism: 2, 8
- Styrene degradation: 2, 37
- MetaCyc:mannitol biosynthesis: 2, 4
- MetaCyc:coenzyme A biosynthesis II (eukaryotic): 2, 2
- MetaCyc:pseudouridine degradation: 2, 9
- MetaCyc:allantoin degradation to glyoxylate II: 2, 3
- MetaCyc:biotin biosynthesis from 8-amino-7-oxononanoate I: 2, 2
- Polyketide sugar unit biosynthesis: 2, 3
- MetaCyc:6-hydroxymethyl-dihydropterin diphosphate biosynthesis I: 2, 4
- MetaCyc:allantoin degradation to ureidoglycolate I (urea producing): 2, 2
- MetaCyc:4-aminobutanoate degradation I: 2, 5
- MetaCyc:S-methyl-5'-thioadenosine degradation I: 2, 4
- MetaCyc:cyanide detoxification I: 2, 6
- Sphingolipid metabolism: 2, 5
- MetaCyc:L-glutamate biosynthesis V: 1, 14
- MetaCyc:L-glutamate biosynthesis IV: 1, 6
- MetaCyc:glutathione-peroxide redox reactions: 1, 1
- MetaCyc:glycine degradation: 1, 1
- MetaCyc:L-glutamine degradation I: 1, 15
- MetaCyc:L-alanine biosynthesis II: 1, 2
- MetaCyc:L-alanine degradation III: 1, 2
- MetaCyc:malate-oxaloacetate shuttle I: 1, 2
- MetaCyc:L-aspartate biosynthesis: 1, 8
- MetaCyc:L-aspartate degradation I: 1, 8
- MetaCyc:glycerol-3-phosphate shuttle: 1, 2
- MetaCyc:photosynthesis light reactions I (plastocyanin): 1, 2
- MetaCyc:L-phenylalanine biosynthesis III (cytosolic, plants): 1, 2
- MetaCyc:gallate biosynthesis: 1, 0
- MetaCyc:L-proline biosynthesis I (from L-glutamate): 1, 0
- MetaCyc:L-proline degradation I: 1, 0
- MetaCyc:abscisic acid biosynthesis: 1, 3
- MetaCyc:ascorbate glutathione cycle: 1, 1
- MetaCyc:CO2 fixation into oxaloacetate (anaplerotic): 1, 2
- UMP synthesis: 1, 4
- MetaCyc:L-glutamine biosynthesis I: 1, 9
- glutamine synthesis: 1, 9
- MetaCyc:NADP biosynthesis: 1, 1
- NADP synthesis: 1, 1
- MetaCyc:nitrate reduction II (assimilatory): 1, 2
- nitrate assimilation: 1, 2
- pyrophosphate recycling: 1, 1
- PRPP synthesis: 1, 7
- ADN salvage: 1, 1
- MetaCyc:UDP-alpha-D-galactose biosynthesis: 1, 0
- UDP-galactose synthesis: 1, 0
- CDP-diacylglycerol synthesis, chloroplast: 1, 0
- phosphatidylglycerophosphate synthesis, chloroplast: 1, 2
- MetaCyc:sulfoquinovosyl diacylglycerol biosynthesis: 1, 1
- lipid remodeling, heat shock stress: 1, 0
- MetaCyc:jasmonic acid biosynthesis: 1, 3
- oxylipin metabolism: 1, 3
- MetaCyc:geranyl diphosphate biosynthesis: 1, 0
- MetaCyc:geranylgeranyl diphosphate biosynthesis: 1, 3
- MetaCyc:plaunotol biosynthesis: 1, 3
- Redox cofactors: 1, 1
- MetaCyc:lutein biosynthesis: 1, 1
- MetaCyc:L-asparagine biosynthesis I: 1, 0
- MetaCyc:trans-zeatin biosynthesis: 1, 1
- MetaCyc:UTP and CTP de novo biosynthesis: 1, 2
- MetaCyc:adenine and adenosine salvage II: 1, 1
- MetaCyc:3-(4-hydroxyphenyl)pyruvate biosynthesis: 1, 12
- MetaCyc:glutathione degradation: 1, 4
- MetaCyc:phytate degradation I: 1, 3
- MetaCyc:D-myo-inositol (1,4,5)-trisphosphate degradation: 1, 3
- MetaCyc:myo-inositol biosynthesis: 1, 3
- MetaCyc:purine deoxyribonucleosides salvage: 1, 2
- MetaCyc:lysine degradation III: 1, 9
- MetaCyc:thiamine diphosphate biosynthesis IV (eukaryotes): 1, 1
- MetaCyc:detoxification of reactive carbonyls in chloroplasts: 1, 13
- MetaCyc:methylglyoxal degradation III: 1, 13
- MetaCyc:putrescine degradation IV: 1, 3
- MetaCyc:glycine betaine biosynthesis III (plants): 1, 2
- MetaCyc:selenate reduction: 1, 8
- Chloroalkane and chloroalkene degradation: 1, 1
- MetaCyc:rubber biosynthesis: 1, 3
- Limonene degradation: 1, 1
- Carotenoid biosynthesis: 1, 4
- alpha-Linolenic acid metabolism: 1, 3
- MetaCyc:D-sorbitol degradation I: 1, 1
- MetaCyc:nonaprenyl diphosphate biosynthesis II: 1, 3
- MetaCyc:CMP phosphorylation: 1, 0
- MetaCyc:salicylate biosynthesis I: 1, 0
- MetaCyc:salicylate biosynthesis II: 1, 0
- MetaCyc:pyrimidine nucleobases salvage I: 1, 1
- MetaCyc:4-amino-2-methyl-5-diphosphomethylpyrimidine biosynthesis I: 1, 4
- MetaCyc:L-glutamate degradation I: 1, 6
- MetaCyc:vitamin E biosynthesis (tocotrienols): 1, 2
- MetaCyc:phytosterol biosynthesis (plants): 1, 3
- Benzoate degradation: 1, 3
- MetaCyc:L-arginine degradation I (arginase pathway): 1, 1
- MetaCyc:L-ornithine biosynthesis II: 1, 1
- MetaCyc:guanosine nucleotides degradation I: 1, 1
- MetaCyc:guanosine nucleotides degradation II: 1, 1
- MetaCyc:eumelanin biosynthesis: 1, 4
- MetaCyc:salidroside biosynthesis: 1, 2
- MetaCyc:hexaprenyl diphosphate biosynthesis: 1, 3
- MetaCyc:heptaprenyl diphosphate biosynthesis: 1, 3
- Pinene, camphor and geraniol degradation: 1, 2
- MetaCyc:plastoquinol-9 biosynthesis I: 1, 1
- Sesquiterpenoid and triterpenoid biosynthesis: 1, 1
- Flavonoid biosynthesis: 1, 5
- MetaCyc:octaprenyl diphosphate biosynthesis: 1, 13
- MetaCyc:L-arginine degradation X (arginine monooxygenase pathway): 1, 28
- MetaCyc:indole-3-acetate biosynthesis II: 1, 28
- MetaCyc:pyrimidine deoxyribonucleotides de novo biosynthesis I: 1, 0
- MetaCyc:pyrimidine deoxyribonucleotides dephosphorylation: 1, 0
- MetaCyc:1D-myo-inositol hexakisphosphate biosynthesis III (Spirodela polyrrhiza): 1, 0
- MetaCyc:UDP-beta-L-arabinose biosynthesis I (from UDP-alpha-D-xylose): 1, 4
- MetaCyc:tetrahydrofolate biosynthesis I: 1, 0
- MetaCyc:UDP-alpha-D-galacturonate biosynthesis I (from UDP-D-glucuronate): 1, 9
- MetaCyc:phosphatidylethanolamine biosynthesis II: 1, 5
- MetaCyc:pyrimidine ribonucleosides salvage II: 1, 2
- MetaCyc:UDP-alpha-D-xylose biosynthesis: 1, 9
- MetaCyc:urea degradation II: 1, 1
- MetaCyc:GDP-L-fucose biosynthesis II (from L-fucose): 1, 2
- Aminobenzoate degradation: 1, 0
- MetaCyc:VTC2 cycle: 1, 3
- MetaCyc:UDP-alpha-D-galacturonate biosynthesis II (from D-galacturonate): 1, 2
- Steroid hormone biosynthesis: 1, 16
- Anthocyanin biosynthesis: 1, 22
- MetaCyc:anthocyanidin modification (Arabidopsis): 1, 22
- MetaCyc:GDP-L-fucose biosynthesis I (from GDP-D-mannose): 1, 2
- MetaCyc:L-asparagine degradation I: 1, 8
- MetaCyc:guanine and guanosine salvage III: 1, 0
- MetaCyc:4-aminobutanoate degradation IV: 1, 3
- MetaCyc:pyruvate fermentation to (S)-lactate: 1, 2
- MetaCyc:heme a biosynthesis: 1, 1
- Lipopolysaccharide biosynthesis: 1, 2
- MetaCyc:fructose 2,6-bisphosphate biosynthesis: 1, 4
- MetaCyc:cyanide degradation: 1, 2
- MetaCyc:cinnamate esters biosynthesis: 1, 19
- MetaCyc:D-mannose degradation I: 1, 2
- MetaCyc:mannitol degradation II: 1, 2
- MetaCyc:coniferin metabolism: 1, 0
- MetaCyc:glycerol degradation I: 1, 2
- MetaCyc:UDP-beta-L-rhamnose biosynthesis: 1, 3
- MetaCyc:L-serine biosynthesis II: 1, 2
- MetaCyc:UDP-alpha-D-glucuronate biosynthesis (from myo-inositol): 1, 1
- MetaCyc:trehalose biosynthesis I: 1, 13
- MetaCyc:glycine biosynthesis: 1, 2
- MetaCyc:UDP-alpha-D-glucuronate biosynthesis (from UDP-glucose): 1, 4
- MetaCyc:L-methionine degradation I (to L-homocysteine): 1, 2
- MetaCyc:sphingolipid biosynthesis (plants): 1, 3

Biomass reaction BiomassRxn (biomass): 5 H2O, water + 10 Adenosine 5-triphosphate + Nicotinamide adenine dinucleotide + 6 Nicotinamide adenine dinucleotide phosphate - reduced + 2.5 O2, oxygen + Glucose + 5 H+, proton + Pigments + Proteins + Lipid + Starch, X+5 glucose units + Secondary metabolites and precursors prod. in chloroplast => 5 Nicotinamide adenine dinucleotide phosphate + 10 Adenosine 5-diphosphate + 10 Orthophosphate

Biomass reaction PigmentPool (biomass): 0.1305 beta-Carotene + [PR010401] Chlorophyll_a + 0.3212 [PR010401] Chlorophyll_b + 0.0112 Zeaxanthin + 0.0112 Antheraxanthin + 0.1497 Lutein + 0.0596 neoxanthin + 0.0112 Violaxanthin => Pigments